Pyrimidine metabolism in an organism or community that the file does not name
Subsystem of HOT1A3_5OrMore_gapfill_model_SEED_model (wosnat/HOT1A3-model), a genome-scale metabolic model of an organism or community that the file does not name. It holds 40 reactions and 22 genes.
The model file names no subsystems; reactions are grouped by the subsystem or pathway that their identifiers have in BiGG, VMH, KEGG or MetaCyc, so a group may be only a fragment of its pathway.

1. ATP:CMP phosphotransferase (rxn00364_c0), EC 2.7.4.14, 2.7.4.25
   ATP + CMP + H+ <=> ADP + CDP  (cytosol_0)
   Genes: ACZ81_RS10675

2. 2'-Deoxycytidine diphosphate:oxidized-thioredoxin 2'-oxidoreductase (rxn06076_c0), EC 1.17.4.1
   CDP + trdrd => H2O + dCDP + trdox  (cytosol_0)
   Genes: ACZ81_RS10705

3. ATP dCDP phosphotransferase (rxn01673_c0), EC 2.7.4.6
   ATP + dCDP <=> ADP + dCTP  (cytosol_0)
   Genes: ACZ81_RS13495

4. dCTP aminohydrolase (rxn01672_c0), EC 3.5.4.13
   H2O + H+ + dCTP => NH3 + dUTP  (cytosol_0)
   Genes: ACZ81_RS12115

5. ATP dUDP phosphotransferase (rxn01678_c0), EC 2.7.4.6
   ATP + dUDP <=> ADP + dUTP  (cytosol_0)
   Genes: ACZ81_RS13495

6. ATP dCMP phosphotransferase (rxn01219_c0), EC 2.7.4.14, 2.7.4.25
   ATP + H+ + dCMP <=> ADP + dCDP  (cytosol_0)
   Genes: ACZ81_RS10675

7. NADPH oxidized thioredoxin oxidoreductase (rxn05289_c0), EC 1.6.4.5, 1.8.1.9
   NADPH + H+ + trdox <=> NADP + trdrd  (cytosol_0)
   Genes: ACZ81_RS09235

8. 2 Deoxyuridine 5 diphosphate oxidized thioredoxin 2 oxidoreductase (rxn06075_c0), EC 1.17.4.1
   UDP + trdrd => H2O + dUDP + trdox  (cytosol_0)
   Genes: ACZ81_RS10705

9. ATP dUMP phosphotransferase (rxn01517_c0), EC 2.7.4.4, 2.7.4.9
   ATP + H+ + dUMP <=> ADP + dUDP  (cytosol_0)
   Genes: ACZ81_RS08590

10. ATP CDP phosphotransferase (rxn00409_c0), EC 2.7.4.6
   ATP + CDP <=> ADP + CTP  (cytosol_0)
   Genes: ACZ81_RS13495

11. CTP aminohydrolase (rxn00407_c0), EC 3.5.4.13
   H2O + CTP + H+ => NH3 + UTP  (cytosol_0)
   Genes: ACZ81_RS12115

12. UTP L glutamine amido ligase ADP forming (rxn00412_c0), EC 6.3.4.2
   H2O + ATP + L-Glutamine + UTP => ADP + Phosphate + L-Glutamate + CTP + 2 H+  (cytosol_0)
   Genes: ACZ81_RS04580

13. UTP:ammonia ligase(ADP-forming) (rxn00410_c0), EC 6.3.4.2
   ATP + NH3 + UTP => ADP + Phosphate + CTP + 2 H+  (cytosol_0)
   Genes: ACZ81_RS04580

14. UTP:cytidine 5'-phosphotransferase (rxn00368_c0), EC 2.7.1.48
   UTP + Cytidine => UDP + CMP + H+  (cytosol_0)
   Genes: ACZ81_RS16760

15. ATP UDP phosphotransferase (rxn00117_c0), EC 2.7.4.6
   ATP + UDP <=> ADP + UTP  (cytosol_0)
   Genes: ACZ81_RS13495

16. ATP 2 deoxy 5 hydroxymethylcytidine 5 diphosphate phosphotransferase (rxn00107_c0), EC 2.7.4.6
   ATP + 2'-Deoxy-5-hydroxymethylcytidine-5'-diphosphate => ADP + 2'-Deoxy-5-hydroxymethylcytidine-5'-triphosphate  (cytosol_0)
   Genes: ACZ81_RS13495

17. (S)-Dihydroorotate amidohydrolase (rxn01465_c0), EC 3.5.2.3
   H2O + S-Dihydroorotate <=> H+ + N-Carbamoyl-L-aspartate  (cytosol_0)
   Genes: ACZ81_RS18105

18. Cytidine-5'-monophosphate phosphohydrolase (rxn00363_c0), EC 3.1.3.5, 3.1.3.91
   H2O + CMP => Phosphate + Cytidine  (cytosol_0)
   Genes: ACZ81_RS19360

19. GTP:cytidine 5'-phosphotransferase (rxn00369_c0), EC 2.7.1.-, 2.7.1.48
   GTP + Cytidine => GDP + CMP + H+  (cytosol_0)
   Genes: ACZ81_RS16760

20. ATP:cytidine 5'-phosphotransferase (rxn00365_c0), EC 2.7.1.-, 2.7.1.213, 2.7.1.48
   ATP + Cytidine => ADP + CMP + H+  (cytosol_0)
   Genes: ACZ81_RS16760

21. Cytidine aminohydrolase (rxn01368_c0), EC 3.5.4.5
   H2O + H+ + Cytidine => NH3 + Uridine  (cytosol_0)
   Genes: ACZ81_RS09645

22. GTP:uridine 5'-phosphotransferase (rxn00713_c0), EC 2.7.1.48
   GTP + Uridine => GDP + H+ + UMP  (cytosol_0)
   Genes: ACZ81_RS16760

23. Uridine 5'-monophosphate phosphohydrolase (rxn00708_c0), EC 3.1.3.5
   H2O + UMP => Phosphate + Uridine  (cytosol_0)
   Genes: ACZ81_RS19360

24. ATP:uridine 5'-phosphotransferase (rxn00709_c0), EC 2.7.1.48
   ATP + Uridine => ADP + H+ + UMP  (cytosol_0)
   Genes: ACZ81_RS16760

25. ATP UMP phosphotransferase (rxn00119_c0), EC 2.7.4.14, 2.7.4.22, 2.7.4.4
   ATP + H+ + UMP <=> ADP + UDP  (cytosol_0)
   Genes: ACZ81_RS04840

26. ITP:uridine 5'-phosphotransferase (rxn00715_c0), EC 2.7.1.48
   ITP + Uridine <=> H+ + IDP + UMP  (cytosol_0)
   Genes: ACZ81_RS16760

27. UMP diphosphate phospho alpha D ribosyltransferase (rxn00711_c0), EC 2.4.2.9
   Uracil + PRPP => PPi + H+ + UMP  (cytosol_0)
   Genes: ACZ81_RS13980

28. hydrogen carbonate L glutamine amido ligase ADP forming carbamate phosphorylating (rxn00414_c0), EC 6.3.5.5
   H2O + 2 ATP + L-Glutamine + H2CO3 => 2 ADP + Phosphate + L-Glutamate + 2 H+ + Carbamoylphosphate  (cytosol_0)
   Genes: ACZ81_RS07090 or ACZ81_RS07085

29. Carbamoyl-phosphate:L-aspartate carbamoyltransferase (rxn01018_c0), EC 2.1.3.2
   L-Aspartate + Carbamoylphosphate => Phosphate + H+ + N-Carbamoyl-L-aspartate  (cytosol_0)
   Genes: ACZ81_RS01845

30. ATP:thymidine 5'-phosphotransferase (rxn01143_c0), EC 2.7.1.21
   ATP + Thymidine => ADP + H+ + dTMP  (cytosol_0)
   Genes: ACZ81_RS13960

31. ATP:dTMP phosphotransferase (rxn01513_c0), EC 2.7.4.12, 2.7.4.13, 2.7.4.9
   ATP + H+ + dTMP <=> ADP + dTDP  (cytosol_0)
   Genes: ACZ81_RS08590

32. ATP dTDP phosphotransferase (rxn01512_c0), EC 2.7.4.6
   ATP + dTDP <=> ADP + TTP  (cytosol_0)
   Genes: ACZ81_RS13495

33. Deoxycytidine aminohydrolase (rxn01800_c0), EC 3.5.4.14, 3.5.4.5
   H2O + H+ + Deoxycytidine => NH3 + Deoxyuridine  (cytosol_0)
   Genes: ACZ81_RS09645

34. ATP:deoxyuridine 5'-phosphotransferase (rxn01518_c0), EC 2.7.1.21
   ATP + Deoxyuridine => ADP + H+ + dUMP  (cytosol_0)
   Genes: ACZ81_RS13960

35. 5,10-Methylenetetrahydrofolate:dUMP C-methyltransferase (rxn01520_c0), EC 2.1.1.45
   5-10-Methylenetetrahydrofolate + dUMP => dTMP + Dihydrofolate  (cytosol_0)
   Genes: ACZ81_RS02825

36. 3 hydroxypropionate NADP plus oxidoreductase (rxn16149_c0), EC 1.1.1.-, 1.1.1.298
   NADP + Hydracrylic acid <=> NADPH + H+ + 3-Oxopropanoate  (cytosol_0)
   Genes: ACZ81_RS16590

37. uracil FMNH2 oxygen oxidoreductase uracil hydroxylating ring opening (rxn16776_c0), EC 1.14.99.46
   O2 + Uracil + FMNH2 => FMN + (2Z)-3-(carbamoylamino)prop-2-eneperoxoic acid  (cytosol_0)
   Genes: ACZ81_RS16610

38. S dihydroorotate NAD plus oxidoreductase (rxn01361_c0), EC 1.3.1.14, 1.3.3.2
   NAD + S-Dihydroorotate => NADH + Orotate + H+  (cytosol_0)
   Genes: unknown gene

39. Orotidine 5 phosphate diphosphate phospho alpha D ribosyl transferase (rxn01362_c0), EC 2.4.2.10
   PRPP + Orotate => PPi + H+ + Orotidylic acid  (cytosol_0)
   Genes: ACZ81_RS19750

40. orotidine 5 phosphate carboxy lyase UMP forming (rxn00710_c0), EC 4.1.1.23
   H+ + Orotidylic acid => CO2 + UMP  (cytosol_0)
   Genes: ACZ81_RS10640

Genes: ACZ81_RS10675, ACZ81_RS13495, ACZ81_RS10640, ACZ81_RS19750, ACZ81_RS18105, ACZ81_RS16760, ACZ81_RS19360, ACZ81_RS13960, ACZ81_RS13980, ACZ81_RS04580, ACZ81_RS01845, ACZ81_RS12115, ACZ81_RS07090, ACZ81_RS07085, ACZ81_RS08590, ACZ81_RS09645, ACZ81_RS10705, ACZ81_RS04840, ACZ81_RS09235, ACZ81_RS02825, ACZ81_RS16590, ACZ81_RS16610